blankName (saracardoso/Metabolic_Models): Artificial reactions
Organism: Homo sapiens
9 reactions.

reaction | equation | compartment | EC | gene rule | PMID
MAR09725 | NADP+ [cytosol] + NADPH [nucleus] ⇌ NADP+ [nucleus] + NADPH [cytosol] | several | - | - | -
MAR00035 | (1aalpha,2beta,3alpha,11calpha)-1a,2,3,11c-tetrahydro-6,11-dimethylbenzo[6,7]phenanthro[3,4-b]oxirene-2,3-diol [cytosol] + (1R)-hydroxy-(2R)-glutathionyl-1,2-dihydronaphthalene [cytosol] + (1S)-hydroxy-(2S)-glutathionyl-1,2-dihydronaphthalene [cytosol] + 1,2-dihydroxy-3,4-epoxy-1,2,3,4-tetrahydronaphthalene [cytosol] + 1,2-naphthoquinone [cytosol] + 1,4-naphthoquinone [cytosol] + 1-naphthylamine [cytosol] + 1-nitro-5,6-dihydroxy-dihydronaphthalene [cytosol] + 1-nitro-5-glutathionyl-6-hydroxy-5,6-dihydronaphthalene [cytosol] + 1-nitro-5-hydroxy-6-glutathionyl-5,6-dihydronaphthalene [cytosol] + 1-nitro-7-glutathionyl-8-hydroxy-7,8-dihydronaphthalene [cytosol] + 1-nitro-7-hydroxy-8-glutathionyl-7,8-dihydronaphthalene [cytosol] + 2,2-dichloro-1,1-ethanediol [cytosol] + 2,3-dihydro-2-S-glutathionyl-3-hydroxy bromobenzene [cytosol] + 2-bromophenol [cytosol] + 3,4-dihydro-3-hydroxy-4-S-glutathionyl bromobenzene [cytosol] + 3-succinoylpyridine [cytosol] + 4-(methylnitrosamino)-1-(1-oxido-3-pyridinyl)-1-butanone [cytosol] + 4-(methylnitrosamino)-1-(3-pyridyl)-1-butanol glucuronide [cytosol] + 4-(methylnitrosamino)-1-(3-pyridyl-N-oxide)-1-butanol [cytosol] + 4,5-dihydro-4-hydroxy-5-S-glutathionyl-benzo[a]pyrene [cytosol] + 4-bromo-3,5-cyclohexadiene-1,2-dione [cytosol] + 6-[2,3-dihydroxy-1-(hydroxymethyl)propyl]-1,2-dihydro-7-hydroxy-9-methoxy-cyclopenta[c][1]benzopyran-3,4-dione [cytosol] + 7,8-dihydro-7-hydroxy-8-S-glutathionyl-benzo[a]pyrene [cytosol] + 7-hydroxymethyl-12-methylbenz[a]anthracene sulfate [cytosol] + 9-hydroxybenzo[a]pyrene-4,5-oxide [cytosol] + aflatoxin B1-endo-8,9-epoxide [cytosol] + aflatoxin B1-exo-8,9-epoxide-GSH [cytosol] + aflatoxin M1-8,9-epoxide [cytosol] + aflatoxin Q1 [cytosol] + benzo[a]pyrene-7,8-dihydrodiol-9,10-oxide [cytosol] + dichloroacetate [cytosol] + gamma-hydroxy-3-pyridinebutanoate [cytosol] + 2 hydrobromic acid [cytosol] + hydrochloride [cytosol] + nitrogen [cytosol] + NNAL-N-glucuronide [cytosol] + N-nitrosomethanamine [cytosol] + S-(1,2-dichlorovinyl)glutathione [cytosol] + S-(2,2-dichloro-1-hydroxy)ethyl glutathione [cytosol] + S-(2-hydroxyethyl)glutathione [cytosol] + trans-5,6-dihydro-5,6-dihydroxy-7,12-dimethylbenz[a]anthracene [cytosol] + trichloroethanol glucuronide [cytosol] → xenobiotics [extracellular] | several | - | - | -
MAR00036 | (11R)-HPETE [cytosol] + (13E)-11alpha-hydroxy-9,15-dioxoprost-13-enoate [cytosol] + (13E)-tetranor-16-carboxy-LTE4 [peroxisome] + (18R)-hydroxy-(5Z,8Z,11Z,14Z,16E)-eicosapentaenoic acid [cytosol] + 10,11-dihydro-12R-hydroxy-LTC4 [cytosol] + 10,11-dihydro-12R-hydroxy-LTC4 [mitochondria] + 10,11-dihydro-12R-hydroxy-LTC4 [peroxisome] + 10-HETE [cytosol] + 10-HETE [endoplasmic reticulum] + 10-hydroxy-octadec-(12Z)-enoate-9-beta-D-glucuronide [cytosol] + 10-hydroxy-octadec-(12Z)-enoate-9-beta-D-glucuronide [endoplasmic reticulum] + 11,12,15-THETA [cytosol] + 11,12-DHET [cytosol] + 11,12-dihydroxy-(5E,7E,9E,14Z)-eicosatetraenoate [cytosol] + 11,14,15-THETA [cytosol] + 11,15-cyclo-8,12,14-trihydroxy-(5Z,9E)-eicosadienoic acid [cytosol] + 11beta-hydroxyandrost-4-ene-3,17-dione [cytosol] + 11beta-hydroxyandrost-4-ene-3,17-dione [mitochondria] + 11beta-hydroxyandrost-4-ene-3,17-dione [endoplasmic reticulum] + 11-dehydro-thromboxane B2 [cytosol] + 11-HETE [cytosol] + 11-HpODE [cytosol] + 11-trans-LTE4 [cytosol] + 12(R)-HPETE [cytosol] + 12(S)-HHT [cytosol] + 12,20-diHETE [cytosol] + 12,20-diHETE [endoplasmic reticulum] + 12,20-dioxo-LTB4 [cytosol] + 12-epi-LTB4 [cytosol] + 12-hetre [cytosol] + 12-hydroperoxyeicosatetraenoate-glyceryl-ester [cytosol] + 12-hydroxy-13-O-D-glucuronoside-octadec-(9Z)-enoate [cytosol] + 12-hydroxy-13-O-D-glucuronoside-octadec-(9Z)-enoate [endoplasmic reticulum] + 12-hydroxy-arachidonate [endoplasmic reticulum] + 12-O-D-glucuronoside-13-hydroxyoctadec-(9Z)-enoate [cytosol] + 12-O-D-glucuronoside-13-hydroxyoctadec-(9Z)-enoate [endoplasmic reticulum] + 12-oxo-10,11-dihydro-20-COOH-LTB4 [cytosol] + 12-oxo-10,11-dihydro-20-COOH-LTB4 [endoplasmic reticulum] + 12-oxo-c-LTB3 [endoplasmic reticulum] + 12-oxoETE [cytosol] + 13(S)-HODE [cytosol] + 13,14-dihydro-15-keto-PGD2 [cytosol] + 13,14-dihydro-lipoxin A4 [cytosol] + 13-cis-retinoyl-beta-D-glucuronide [endoplasmic reticulum] + 13-HETE [cytosol] + 14,15-DHET [cytosol] + 14,15-EET [endoplasmic reticulum] + 15(S)-HEPE [cytosol] + 15(S)-HETrE [cytosol] + 15-deoxy-delta-12,14-PGD2 [cytosol] + 15-deoxy-delta-12,14-PGJ2 [cytosol] + 15-deoxy-PGD2 [cytosol] + 15-epi-lipoxin A4 [cytosol] + 15-epi-lipoxin A4 [peroxisome] + 15-epi-lipoxin A4 [endoplasmic reticulum] + 15-epi-lipoxin A5 [cytosol] + 15-epi-lipoxin A5 [peroxisome] + 15-epi-lipoxin A5 [endoplasmic reticulum] + 15-epi-lipoxin B4 [cytosol] + 15-epi-lipoxin B4 [peroxisome] + 15-epi-lipoxin B4 [endoplasmic reticulum] + 15-epi-lipoxin B5 [cytosol] + 15-epi-lipoxin B5 [peroxisome] + 15-epi-lipoxin B5 [endoplasmic reticulum] + 15-keto-prostaglandin F2alpha [cytosol] + 15-oxo-prostaglandin E2-glyceryl ester [cytosol] + 16(R)-HETE [cytosol] + 16,18-oxo-18-CoA-dinor-LTE4 [peroxisome] + 17-HETE [cytosol] + 18-COOH-LTB4 [mitochondria] + 18-COOH-LTE4 [peroxisome] + 18-HETE [cytosol] + 18-hydroxy-arachidonate [endoplasmic reticulum] + 19(S)-HETE [cytosol] + 20-hydroxy-5S-HETE [cytosol] + 20-hydroxy-LTB5 [cytosol] + 20-hydroxy-LTB5 [endoplasmic reticulum] + 20-OH-hepoxilin A3 [cytosol] + 20-OH-hepoxilin A3 [endoplasmic reticulum] + 20-trihydroxy-LTB4 [cytosol] + 3(S),10(R)-OH-octadeca-6-trans-4,12-cis-trienoate [mitochondria] + 3(S),10(R)-OH-octadeca-6-trans-4,12-cis-trienoate [peroxisome] + 5(S),6(S)-epoxy-15(R)-HEPE [nucleus] + 5(S)-HEPE [peroxisome] + 5(S)-HpEPE [nucleus] + 5,12,18R-TriHEPE [cytosol] + 5,12,20-TriHETE [cytosol] + 5,12-dihydroxy-(6E)-LTB5 [cytosol] + 5,15-DiHETE [cytosol] + 5,6-DHET [cytosol] + 5,6-EET [endoplasmic reticulum] + 5,6-epoxy-(8Z)-tetradecenoic acid [cytosol] + 5-oxo-12(R)-hydroxy-eicosa-(8E,10E,14Z)-trienoyl-CoA [cytosol] + 5-oxo-12(R)-hydroxy-eicosa-(8E,10E,14Z)-trienoyl-CoA [endoplasmic reticulum] + 5-oxo-12(S)-hydroxy-eicosa-(8E,10E,14Z)-trienoyl-CoA [cytosol] + 5-oxo-12(S)-hydroxy-eicosa-(8E,10E,14Z)-trienoyl-CoA [endoplasmic reticulum] + 6,7-dihydro-12-epi-LTB4 [cytosol] + 6,7-dihydro-12-epi-LTB4 [mitochondria] + 6,7-dihydro-12-epi-LTB4 [peroxisome] + 6,7-dihydro-LTB4 [cytosol] + 6,7-dihydro-LTB4 [mitochondria] + 6,7-dihydro-LTB4 [peroxisome] + 6,7-dihydro-LTB4 [endoplasmic reticulum] + 6-oxo-prostaglandin E1 [cytosol] + 6-oxo-prostaglandin F1alpha [endoplasmic reticulum] + 6-trans-12-epi-LTB4 [cytosol] + 6-trans-12-epi-LTB4 [mitochondria] + 6-trans-12-epi-LTB4 [peroxisome] + 6-trans-LTB4 [cytosol] + 6-trans-LTB4 [mitochondria] + 6-trans-LTB4 [peroxisome] + 7-HETE [cytosol] + 8(S)-HETE [cytosol] + 8,9-DHET [cytosol] + 8,9-EET [endoplasmic reticulum] + 8,9-epoxy-(5Z)-tetradecenoic acid [cytosol] + 8-HETE [cytosol] + 9-HETE [cytosol] + hepoxilin A3-c [cytosol] + hepoxilin A3-c [peroxisome] + leukotriene D5 [cytosol] + lipoxin A4 [nucleus] + lipoxin A4 [peroxisome] + lipoxin A4 [endoplasmic reticulum] + lipoxin B4 [peroxisome] + lipoxin B4 [endoplasmic reticulum] + malonic-dialdehyde [cytosol] + N-acetyl-LTE4 [cytosol] + N-acetyl-LTE4 [nucleus] + omega-carboxy-trinor-LTB4 [mitochondria] + omega-carboxy-trinor-LTB4 [peroxisome] + prostaglandin E2 [endoplasmic reticulum] + prostaglandin E3 [nucleus] + prostaglandin H1 [endoplasmic reticulum] + prostaglandin J2 [endoplasmic reticulum] + prostaglandin-PGB2-glyceryl ester [cytosol] + prostaglandin-PGE2-1-glyceryl ester [cytosol] + prostaglandin-PGE2-3-glyceryl ester [cytosol] + S-(11-hydroxy-9-deoxy-delta12-PGD2)-glutathione [cytosol] + S-(11-OH-9-deoxy-delta9,12-PGD2)-glutathione [cytosol] + S-(PGA1)-glutathione [cytosol] + S-(PGA2)-glutathione [cytosol] + S-(PGJ2)-glutathione [cytosol] + trioxilin A3 [cytosol] + trioxilin A3 [peroxisome] + trioxilin A3 [endoplasmic reticulum] + trioxilin B3 [cytosol] → arachidonate derivatives [extracellular] | several | - | - | -
MAR00037 | 16alpha-hydroxyestrone [cytosol] + 16alpha-hydroxyestrone [endoplasmic reticulum] + 19-hydroxytestosterone [endoplasmic reticulum] + 21-hydroxyallopregnanolone [cytosol] + 27alpha-hydroxy-7-dehydrocholesterol [cytosol] + 2-hydroxy-17beta-estradiol-1-S-glutathione [cytosol] + 2-hydroxy-17beta-estradiol-1-S-glutathione [mitochondria] + 2-hydroxy-17beta-estradiol-1-S-glutathione [peroxisome] + 2-hydroxy-17beta-estradiol-1-S-glutathione [endoplasmic reticulum] + 2-hydroxy-17beta-estradiol-4-S-glutathione [cytosol] + 2-hydroxy-17beta-estradiol-4-S-glutathione [mitochondria] + 2-hydroxy-17beta-estradiol-4-S-glutathione [peroxisome] + 2-hydroxy-17beta-estradiol-4-S-glutathione [endoplasmic reticulum] + 2-hydroxy-3-methoxy-17beta-estradiol [cytosol] + 2-hydroxy-3-methoxyestrone [cytosol] + 2-hydroxyestradiol-17beta [lysosome] + 2-hydroxyestradiol-17beta [endoplasmic reticulum] + 2-hydroxyestrone-1-S-glutathione [cytosol] + 2-hydroxyestrone-1-S-glutathione [mitochondria] + 2-hydroxyestrone-1-S-glutathione [peroxisome] + 2-hydroxyestrone-1-S-glutathione [endoplasmic reticulum] + 2-hydroxyestrone-4-S-glutathione [cytosol] + 2-hydroxyestrone-4-S-glutathione [mitochondria] + 2-hydroxyestrone-4-S-glutathione [peroxisome] + 2-hydroxyestrone-4-S-glutathione [endoplasmic reticulum] + 2-methoxyestradiol-17beta [cytosol] + 2-methoxyestrone [cytosol] + 2-methoxyestrone [endoplasmic reticulum] + 3alpha,7alpha,12alpha,25-tetrahydroxy-5beta-cholestane-24-one [endoplasmic reticulum] + 3alpha-hydroxy-5alpha-pregnan-20-one [cytosol] + 3-monoiodo-L-thyronine [endoplasmic reticulum] + 3-O-methyldopa [cytosol] + 4-(2-amino-3-hydroxyphenyl)-4-oxobutanoic acid-O-glucoside [cytosol] + 4-(methylnitrosamino)-1-(1-oxido-3-pyridinyl)-1-butanone [cytosol] + 4,6,7-trihydroxy-1,2,3,4-tetrahydroisoquinoline [cytosol] + 4,6-dihydroxyquinoline [cytosol] + 4,8-dihydroxyquinoline [cytosol] + 4-hydroxy-17beta-estradiol-2-S-glutathione [cytosol] + 4-hydroxy-17beta-estradiol-2-S-glutathione [mitochondria] + 4-hydroxy-17beta-estradiol-2-S-glutathione [peroxisome] + 4-hydroxy-17beta-estradiol-2-S-glutathione [endoplasmic reticulum] + 4-hydroxy-2-nonenal [cytosol] + 4-hydroxyestrone-2-S-glutathione [cytosol] + 4-hydroxyestrone-2-S-glutathione [mitochondria] + 4-hydroxyestrone-2-S-glutathione [peroxisome] + 4-hydroxyestrone-2-S-glutathione [endoplasmic reticulum] + 4-methoxy-17beta-estradiol [cytosol] + 4-methoxyestrone [cytosol] + estrone-2,3-semiquinone [endoplasmic reticulum] + estrone-3,4-semiquinone [endoplasmic reticulum] + methaneselenol [cytosol] → steroids [extracellular] | several | - | - | -
Protein pool for biomass reaction | 0.0721 glycyl-tRNA(gly) + 0.0801 L-alanyl-tRNA(ala) + 0.0512 L-arginyl-tRNA(arg) + 0.0375 L-asparaginyl-tRNA(asn) + 0.0556 L-aspartyl-tRNA(asp) + 0.0183 L-cysteinyl-tRNA(cys) + 0.0428 L-glutaminyl-tRNA(gln) + 0.0783 L-glutamyl-tRNA(glu) + 0.0228 L-histidyl-tRNA(his) + 0.0442 L-isoleucyl-tRNA(ile) + 0.0911 L-leucyl-tRNA(leu) + 0.0719 L-lysyl-tRNA(lys) + 0.0222 L-methionyl-tRNA(met) + 0.0368 L-phenylalanyl-tRNA(phe) + 0.051 L-prolyl-tRNA(pro) + 0.0661 L-seryl-tRNA(ser) + 0.0535 L-threonyl-tRNA(thr) + 0.0098 L-tryptophanyl-tRNA(trp) + 0.0281 L-tyrosyl-tRNA(tyr) + 0.0667 L-valyl-tRNA(val) → 0.0801 tRNA(ala) + 0.0512 tRNA(arg) + 0.0375 tRNA(asn) + 0.0556 tRNA(asp) + 0.0183 tRNA(cys) + 0.0428 tRNA(gln) + 0.0783 tRNA(glu) + 0.0721 tRNA(gly) + 0.0228 tRNA(his) + 0.0442 tRNA(ile) + 0.0911 tRNA(leu) + 0.0719 tRNA(lys) + 0.0222 tRNA(met) + 0.0368 tRNA(phe) + 0.051 tRNA(pro) + 0.0661 tRNA(ser) + 0.0535 tRNA(thr) + 0.0098 tRNA(trp) + 0.0281 tRNA(tyr) + 0.0667 tRNA(val) + protein pool biomass | cytosol | - | - | -
Generic human cell biomass reaction | 45 ATP [cytosol] + 0.0267 DNA [nucleus] + 45 H2O [cytosol] + 0.1124 RNA [cytosol] + 0.4062 glycogen [cytosol] + 0.0012 cofactor pool biomass [cytosol] + 5.3375 protein pool biomass [cytosol] + 0.2212 lipid pool biomass [cytosol] + 0.4835 metabolite pool biomass [cytosol] → 45 H+ [cytosol] + 45 Pi [cytosol] + biomass [cytosol] | several | - | - | -
Lipid pool for biomass reaction | 0.1155 cholesterol + 0.0115 cholesterol-ester pool + 0.0205 CL pool + 0.5029 PC-LD pool + 0.1905 PE-LD pool + 0.0692 PI pool + 0.019 PS-LD pool + 0.0613 SM pool + 0.0096 PG-CL pool → lipid pool biomass | cytosol | - | - | -
Small metabolite pool for biomass reaction | 0.0043 (S)-dihydroorotate + 0.0014 2,3-bisphospho-D-glycerate + 0.0022 3-phospho-D-glycerate + 0.0025 3-phosphoserine + 0.0002 acetyl-CoA + 0.0033 ADP + 0.0046 AKG + 0.0404 alanine + 0.0002 AMP + 0.0015 arginine + 0.0012 asparagine + 0.0865 aspartate + 0.0271 ATP + 0.0034 citrate + 0.0234 CoA + 0.0052 CTP + 0.0005 cysteine + 0.0001 dAMP + 0.0002 dCMP + 0.0094 DHAP + 0.0088 fructose-1,6-bisphosphate + 0.0006 fructose-6-phosphate + 0.0028 fumarate + 0.0008 GAP + 0.0002 GDP + 0.0039 glucose-6-phosphate + 0.3694 glutamate + 0.0998 glutamine + 0.0215 glycine + 0.0001 GMP + 0.0179 GSH + 0.0001 GSSG + 0.0039 GTP + 0.0024 histidine + 0.0002 isocitrate + 0.0102 isoleucine + 0.0102 leucine + 0.0029 lysine + 0.0081 malate + 0.0037 methionine + 0.0029 NAD+ + 0.0004 NADH + 0.0002 NADP+ + 0.0004 NADPH + 0.0049 phenylalanine + 0.0102 phenylpyruvate + 0.0071 proline + 0.034 pyruvate + 0.0002 ribose-5-phosphate + 0.0282 serine + 0.0388 threonine + 0.001 tryptophan + 0.0054 tyrosine + 0.0008 UDP + 0.0088 UDP-glucose + 0.0006 UDP-glucuronate + 0.052 UDP-N-acetylglucosamine + 0.0102 UTP + 0.0088 valine → metabolite pool biomass | cytosol | - | - | -
Cofactors and vitamins pool for biomass reaction | 0.0345 11-cis-retinol [cytosol] + 0.0172 18-hydroxy-all-trans-retinoate [cytosol] + 0.0172 18-hydroxy-all-trans-retinoate [endoplasmic reticulum] + 0.0172 24-oxo-1alpha,23,25-trihydroxyvitamin D3 [cytosol] + 0.0172 24-oxo-1alpha,23,25-trihydroxyvitamin D3 [mitochondria] + 0.0172 25-hydroxyvitamin D3-26,23-lactone [cytosol] + 0.0172 25-hydroxyvitamin D3-26,23-lactone [mitochondria] + 0.0345 3-carboxy-alpha-chromanol [cytosol] + 0.0172 4-hydroxyvitamin A1 [cytosol] + 0.0172 4-hydroxyvitamin A1 [endoplasmic reticulum] + 0.0172 4-OH-13-cis-retinal [cytosol] + 0.0172 4-OH-13-cis-retinal [endoplasmic reticulum] + 0.0172 4-OH-retinal [cytosol] + 0.0172 4-OH-retinal [endoplasmic reticulum] + 0.0345 4-oxo-13-cis-retinoate [endoplasmic reticulum] + 0.0172 4-oxo-9-cis-retinal [cytosol] + 0.0172 4-oxo-9-cis-retinal [endoplasmic reticulum] + 0.0172 4-oxo-9-cis-retinoyl-beta-glucuronide [cytosol] + 0.0172 4-oxo-9-cis-retinoyl-beta-glucuronide [endoplasmic reticulum] + 0.0172 4-oxo-all-trans-retinoate [cytosol] + 0.0172 4-oxo-all-trans-retinoate [endoplasmic reticulum] + 0.0345 4-oxoretinol [cytosol] + 0.0345 5,8-epoxy-13-cis-retinoate [cytosol] + 0.0345 9-cis-retinol [cytosol] + 0.0345 biotin [cytosol] + 0.0345 cobamide-coenzyme [mitochondria] + 0.0345 FADH2 [cytosol] + 0.0345 gamma-CEHC-glucuronide [cytosol] + 0.0345 heme [mitochondria] + 0.0345 L-carnitine [cytosol] + 0.0345 lipoic acid [cytosol] + 0.0345 N-retinylidene-N-retinylethanolamine [cytosol] + 0.0345 pyridoxal-phosphate [cytosol] + 0.0345 riboflavin [cytosol] + 0.0345 tetrahydrobiopterin [cytosol] + 0.0345 THF [cytosol] + 0.0345 thiamin-PP [cytosol] + 0.0345 ubiquinol [mitochondria] → cofactor pool biomass [cytosol] | several | - | - | -